One subsystem of Path2Models BMID000000140712, a genome-scale metabolic model of Neisseria meningitidis serogroup B (strain MC58): 16 reactions and 13 genes.
The model assigns no subsystems; reactions are grouped by the KEGG pathway of their KEGG reaction, so a group may be only a fragment of its pathway. Arrows are two-way because the pipeline did not curate directions.

reaction | equation | compartment | EC | gene rule | PMID
S-adenosyl-L-methionine:3-polyprenylcatechol 1-O-methyltransferase | H(+) + S-adenosyl-L-homocysteine + 2-Polyprenyl-6-methoxyphenol ⇌ S-adenosyl-L-methionine + 2-Polyprenyl-6-hydroxyphenol | intracellular | 2.1.1.222 | NMB2030 | -
2-polyprenylphenol,NADPH:oxygen oxidoreductase (6-hydroxylating) | H2O + NADP(+) + 2-Polyprenyl-6-hydroxyphenol ⇌ H(+) + dioxygen + 2-Polyprenylphenol + NADPH | intracellular | - | NMB0559 | -
4-hydroxy-3-polyprenylbenzoate carboxy-lyase | H(+) + 4-Hydroxy-3-polyprenylbenzoate ⇌ CO(2) + 2-Polyprenylphenol | intracellular | 4.1.1.- | NMB1694 or NMB1945 | -
3-octaprenyl-4-hydroxybenzoate carboxy-lyase | H(+) + 4-hydroxy-3-octaprenylbenzoate ⇌ CO(2) + 2-octaprenylphenol | intracellular | 4.1.1.- | NMB1694 or NMB1945 | -
R04987 | 3-(all-trans-octaprenyl)benzene-1,2-diol + H2O + NADP(+) ⇌ H(+) + 2-octaprenylphenol + dioxygen + NADPH | intracellular | 1.14.13.- | NMB0559 | -
S-adenosyl-L-methionine:3-(all-trans-octaprenyl)benzene-1,2-diol 2-O-methyltransferase | H(+) + 2-methoxy-6-(all-trans-octaprenyl)phenol + S-adenosyl-L-homocysteine ⇌ S-adenosyl-L-methionine + 3-(all-trans-octaprenyl)benzene-1,2-diol | intracellular | 2.1.1.222, 2.1.1.64 | NMB2030 | -
R08781 | S-adenosyl-L-homocysteine + Ubiquinone ⇌ S-adenosyl-L-methionine + 2-Polyprenyl-3-methyl-5-hydroxy-6-methoxy-1,4-benzoquinone | intracellular | 2.1.1.114, 2.1.1.64 | NMB2030 | -
R05614 | H(+) + S-adenosyl-L-homocysteine + Ubiquinone-8 ⇌ S-adenosyl-L-methionine + 5-hydroxy-6-methoxy-3-methyl-2-octaprenyl-1,4-benzoquinone | intracellular | 2.1.1.64 | NMB2030 | -
R06859 | H(+) + Phylloquinone + S-adenosyl-L-homocysteine ⇌ S-adenosyl-L-methionine + demethylphylloquinone | intracellular | 2.1.1.163 | NMB0743 | -
S-adenosyl-L-methione:demethylmenaquinone methyltransferase | H(+) + S-adenosyl-L-homocysteine + Menaquinone ⇌ S-adenosyl-L-methionine + 2-Demethylmenaquinone | intracellular | 2.1.1.163 | NMB0743 | -
R08774 | S-adenosyl-L-homocysteine + 2-Polyprenyl-3-methyl-6-methoxy-1,4-benzoquinone ⇌ S-adenosyl-L-methionine + 2-Polyprenyl-6-methoxy-1,4-benzoquinone | intracellular | 2.1.1.201 | NMB0743 | -
methyltransferase | H(+) + S-adenosyl-L-homocysteine + 2-Octaprenyl-3-methyl-6-methoxy-1,4-benzoquinone ⇌ S-adenosyl-L-methionine + 6-methoxy-2-octaprenyl-1,4-benzoquinone | intracellular | 2.1.1.163, 2.1.1.201 | NMB0743 | -
L-tyrosine:2-oxoglutarate aminotransferase | 2-oxoglutarate + L-tyrosine zwitterion ⇌ 3-(4-hydroxyphenyl)pyruvate + L-glutamate | intracellular | 2.6.1.1, 2.6.1.5, 2.6.1.57, 2.6.1.9 | NMB0540 or NMB1582 or NMB1678 or MetaCyc_GHGG_566_MONOMER or MetaCyc_GHGG_1733_MONOMER | -
chorismate pyruvate-lyase (4-hydroxybenzoate-forming) | 4-hydroxybenzoate + pyruvate ⇌ chorismate(2-) | intracellular | 4.1.3.40 | NMB0734 | -
Polyisopentenylpyrolinate:4-hydroxybenzoate nonaprenyltransferase | H(+) + diphosphate(3-) + 4-Hydroxy-3-polyprenylbenzoate ⇌ 4-hydroxybenzoate + all-trans-Polyprenyl diphosphate | intracellular | 2.5.1.-, 2.5.1.39 | NMB0735 | -
all-trans-octaprenyl-diphosphate:4-hydroxybenzoate 3-octaprenyltransferase | 4-hydroxybenzoate + all-trans-Octaprenyl diphosphate ⇌ diphosphate(3-) + 4-hydroxy-3-octaprenylbenzoate | intracellular | 2.5.1.-, 2.5.1.39 | NMB0735 or MetaCyc_GHGG_764_MONOMER | -

Subsystem: Ubiquinone and other terpenoid-quinone biosynthesis